A KEGG organism pathway
Organism: Shewanella pealeana (Prokaryotes > Bacteria > other Gammaproteobacteria > Shewanella)
The steps and any description are KEGG's general ones. This genome's genes are matched to them by orthology.

## Reaction sequence 1
1) ADP => dADP. dADP + Thioredoxin disulfide + H2O <=> Thioredoxin + ADP (R02017, EC 1.17.4.1). Catalysed by ribonucleoside-diphosphate reductase alpha chain: Spea_2064; ribonucleoside-diphosphate reductase beta chain: Spea_2063.
2) dADP <=> dATP. ATP + dADP <=> ADP + dATP (R01137, EC 2.7.4.6). Catalysed by nucleoside-diphosphate kinase: Spea_1498.
3) New starting compound: GDP => dGDP. dGDP + Thioredoxin disulfide + H2O <=> GDP + Thioredoxin (R02019, EC 1.17.4.1). Catalysed by ribonucleoside-diphosphate reductase alpha chain: Spea_2064; ribonucleoside-diphosphate reductase beta chain: Spea_2063.
4) dGDP <=> dGTP. ATP + dGDP <=> ADP + dGTP (R01857, EC 2.7.4.6). Catalysed by nucleoside-diphosphate kinase: Spea_1498.
5) New starting compound: CDP => dCDP. dCDP + Thioredoxin disulfide + H2O <=> Thioredoxin + CDP (R02024, EC 1.17.4.1). Catalysed by ribonucleoside-diphosphate reductase alpha chain: Spea_2064; ribonucleoside-diphosphate reductase beta chain: Spea_2063.
6) dCDP <=> dCTP. ATP + dCDP <=> ADP + dCTP (R02326, EC 2.7.4.6). Catalysed by nucleoside-diphosphate kinase: Spea_1498.
7) New starting compound: UDP <=> dUDP. dUDP + Thioredoxin disulfide + H2O <=> Thioredoxin + UDP (R02018, EC 1.17.4.1). Catalysed by ribonucleoside-diphosphate reductase alpha chain: Spea_2064; ribonucleoside-diphosphate reductase beta chain: Spea_2063.
8) dUDP <=> dUTP. ATP + dUDP <=> ADP + dUTP (R02331, EC 2.7.4.6). Catalysed by nucleoside-diphosphate kinase: Spea_1498.

## Reaction sequence 2
1) UDP <=> dUDP. Reaction R02018 (Spea_2064, Spea_2063), as in step 7 of reaction sequence 1.
2) dUDP <=> dUTP. Reaction R02331 (Spea_1498), as in step 8 of reaction sequence 1.
3) dUTP => dUMP. dUTP + H2O <=> dUMP + Diphosphate (R02100, EC 3.6.1.23). Catalysed by dUTP diphosphatase: Spea_3839.
4) dUMP => dTMP. dUMP + 5,10-Methylenetetrahydrofolate <=> Dihydrofolate + dTMP (R02101, EC 2.1.1.45). Catalysed by thymidylate synthase: Spea_1024.
5) dTMP => dTDP. ATP + dTMP <=> ADP + dTDP (R02094, EC 2.7.4.9). Catalysed by dTMP kinase: Spea_1923.
6) dTDP <=> dTTP. ATP + dTDP <=> ADP + dTTP (R02093, EC 2.7.4.6). Catalysed by nucleoside-diphosphate kinase: Spea_1498.

## Reaction sequence 3
1) IMP => Xanthosine 5'-phosphate. IMP + NAD+ + H2O <=> Xanthosine 5'-phosphate + NADH + H+ (R01130, EC 1.1.1.205). Catalysed by IMP dehydrogenase: Spea_1313.
2) Xanthosine 5'-phosphate => GMP. ATP + Xanthosine 5'-phosphate + Ammonia <=> AMP + Diphosphate + GMP (R01230, EC 6.3.5.2). Catalysed by GMP synthase (glutamine-hydrolysing): Spea_1314. Alternatively: ATP + Xanthosine 5'-phosphate + L-Glutamine + H2O <=> AMP + Diphosphate + GMP + L-Glutamate (R01231, EC 6.3.5.2). Catalysed by GMP synthase (glutamine-hydrolysing): Spea_1314.
3) GMP <=> GDP. ATP + GMP <=> ADP + GDP (R00332, EC 2.7.4.8). Catalysed by guanylate kinase: Spea_3877.
4) GDP <=> GTP. ATP + GDP <=> ADP + GTP (R00330, EC 2.7.4.6). Catalysed by nucleoside-diphosphate kinase: Spea_1498.

## Reaction sequence 4
1) UMP <=> UDP. ATP + UMP <=> ADP + UDP (R00158, EC 2.7.4.22). Catalysed by uridylate kinase: Spea_2883.
2) UDP <=> UTP. ATP + UDP <=> ADP + UTP (R00156, EC 2.7.4.6). Catalysed by nucleoside-diphosphate kinase: Spea_1498.
3) UTP => CTP. ATP + UTP + Ammonia <=> ADP + Orthophosphate + CTP (R00571, EC 6.3.4.2). Catalysed by CTP synthase: Spea_1184. Alternatively: ATP + UTP + L-Glutamine + H2O <=> ADP + Orthophosphate + CTP + L-Glutamate (R00573, EC 6.3.4.2). Catalysed by CTP synthase: Spea_1184.
4) CTP <=> CDP. ATP + CDP <=> ADP + CTP (R00570, EC 2.7.4.6). Catalysed by nucleoside-diphosphate kinase: Spea_1498.

## Reaction sequence 5
1) IMP => N6-(1,2-Dicarboxyethyl)-AMP. GTP + IMP + L-Aspartate <=> GDP + Orthophosphate + N6-(1,2-Dicarboxyethyl)-AMP (R01135, EC 6.3.4.4). Catalysed by adenylosuccinate synthase: Spea_3592.
2) N6-(1,2-Dicarboxyethyl)-AMP => AMP. N6-(1,2-Dicarboxyethyl)-AMP <=> Fumarate + AMP (R01083, EC 4.3.2.2). Catalysed by adenylosuccinate lyase: Spea_2540.
3) AMP <=> ADP. ATP + AMP <=> 2 ADP (R00127, EC 2.7.4.3). Catalysed by adenylate kinase: Spea_1528.
4) ADP <=> ATP. ATP + NDP <=> ADP + Nucleoside triphosphate (R00331, EC 2.7.4.6). Catalysed by nucleoside-diphosphate kinase: Spea_1498.

## Reaction sequence 6 (genes listed for only part of it)
1) AMP => IMP. Reaction R00181. No gene is listed for this step.
2) IMP => Inosine. IMP + H2O <=> Inosine + Orthophosphate (R01126, EC 3.1.3.5, 3.1.3.-). Catalysed by 5'-nucleotidase: Spea_1300; 5'-nucleotidase: Spea_2581; 5'/3'-nucleotidase: Spea_1190; 5'-nucleotidase / UDP-sugar diphosphatase: Spea_1908; GMP/IMP 5'-nucleotidase: Spea_0155.
3) From the substrate of step 1: AMP => Adenosine. AMP + H2O <=> Adenosine + Orthophosphate (R00183, EC 3.1.3.5). Catalysed by 5'-nucleotidase: Spea_1300; 5'-nucleotidase: Spea_2581; 5'/3'-nucleotidase: Spea_1190; 5'-nucleotidase / UDP-sugar diphosphatase: Spea_1908.
4) Adenosine => Inosine. Adenosine + H2O <=> Inosine + Ammonia (R01560, EC 3.5.4.4). Catalysed by adenosine deaminase: Spea_3392; purine-nucleoside/S-methyl-5'-thioadenosine phosphorylase / adenosine deaminase: Spea_3165.
5) Inosine <=> Hypoxanthine. Inosine + Orthophosphate <=> Hypoxanthine + alpha-D-Ribose 1-phosphate (R01863, EC 2.4.2.1). Catalysed by purine-nucleoside phosphorylase: Spea_1718; purine-nucleoside phosphorylase: Spea_0635, Spea_3045, Spea_3784; purine-nucleoside/S-methyl-5'-thioadenosine phosphorylase / adenosine deaminase: Spea_3165; purine/pyrimidine-nucleoside phosphorylase: Spea_3668.
6) Hypoxanthine => Xanthine. Reaction R01768 or R01769. No gene is listed for this step.
7) Xanthine => Urate. Reaction R02103 or R02107. No gene is listed for this step.

## Reaction sequence 7 (genes listed for only part of it)
1) GMP => Guanosine. GMP + H2O <=> Guanosine + Orthophosphate (R01227, EC 3.1.3.5, 3.1.3.-). Catalysed by 5'-nucleotidase: Spea_1300; 5'-nucleotidase: Spea_2581; 5'/3'-nucleotidase: Spea_1190; 5'-nucleotidase / UDP-sugar diphosphatase: Spea_1908; GMP/IMP 5'-nucleotidase: Spea_0155.
2) Guanosine <=> Guanine. Guanosine + Orthophosphate <=> Guanine + alpha-D-Ribose 1-phosphate (R02147, EC 2.4.2.1). Catalysed by purine-nucleoside phosphorylase: Spea_1718; purine-nucleoside phosphorylase: Spea_0635, Spea_3045, Spea_3784; purine-nucleoside/S-methyl-5'-thioadenosine phosphorylase / adenosine deaminase: Spea_3165; purine/pyrimidine-nucleoside phosphorylase: Spea_3668.
3) Guanine => Xanthine. Guanine + H2O <=> Xanthine + Ammonia (R01676, EC 3.5.4.3). Catalysed by guanine deaminase: Spea_3243.
4) Xanthine => Urate. Reaction R02103 or R02107. No gene is listed for this step.

## Further reactions
  AMP => Adenine. AMP + H2O <=> Adenine + D-Ribose 5-phosphate (R00182, EC 3.2.2.4). Catalysed by pyrimidine/purine-5'-nucleotide nucleosidase: Spea_2975.
  Adenine <=> AMP. AMP + Diphosphate <=> Adenine + 5-Phospho-alpha-D-ribose 1-diphosphate (R00190, EC 2.4.2.7). Catalysed by adenine phosphoribosyltransferase: Spea_1507.
  Hypoxanthine => IMP. IMP + Diphosphate <=> Hypoxanthine + 5-Phospho-alpha-D-ribose 1-diphosphate (R01132, EC 2.4.2.8). Catalysed by hypoxanthine phosphoribosyltransferase: Spea_0688.
  GMP => IMP. IMP + Ammonia + NADP+ <=> GMP + NADPH + H+ (R01134, EC 1.7.1.7). Catalysed by GMP reductase: Spea_4233.
  dGTP => Deoxyguanosine. dGTP + H2O <=> Deoxyguanosine + Triphosphate (R01856, EC 3.1.5.1). Catalysed by dGTPase: Spea_2046, Spea_2917.
  dGMP => Deoxyguanosine. dGMP + H2O <=> Deoxyguanosine + Orthophosphate (R01968, EC 3.1.3.5, 3.1.3.89). Catalysed by 5'-nucleotidase: Spea_1300; 5'-nucleotidase: Spea_2581; 5'/3'-nucleotidase: Spea_1190; 5'-deoxynucleotidase: Spea_2047; 5'-nucleotidase / UDP-sugar diphosphatase: Spea_1908.
  Deoxyguanosine <=> Guanine. Deoxyguanosine + Orthophosphate <=> Guanine + 2-Deoxy-D-ribose 1-phosphate (R01969, EC 2.4.2.1). Catalysed by purine-nucleoside phosphorylase: Spea_1718; purine-nucleoside phosphorylase: Spea_0635, Spea_3045, Spea_3784.
  Guanine => GMP. GMP + Diphosphate <=> Guanine + 5-Phospho-alpha-D-ribose 1-diphosphate (R01229, EC 2.4.2.22, 2.4.2.8). Catalysed by hypoxanthine phosphoribosyltransferase: Spea_0688; xanthine phosphoribosyltransferase: Spea_2433.
  dGMP <=> dGDP. ATP + dGMP <=> ADP + dGDP (R02090, EC 2.7.4.8). Catalysed by guanylate kinase: Spea_3877.
  CMP => Cytosine. CMP + H2O <=> Cytosine + D-Ribose 5-phosphate (R00510, EC 3.2.2.10). Catalysed by pyrimidine/purine-5'-nucleotide nucleosidase: Spea_2975.
  Cytosine => Uracil. Cytosine + H2O <=> Uracil + Ammonia (R00974, EC 3.5.4.1). Catalysed by cytosine/creatinine deaminase: Spea_2187.
  Uracil => UMP. UMP + Diphosphate <=> Uracil + 5-Phospho-alpha-D-ribose 1-diphosphate (R00966, EC 2.4.2.9). Catalysed by uracil phosphoribosyltransferase: Spea_2576.
  UMP => Uridine. UMP + H2O <=> Uridine + Orthophosphate (R00963, EC 3.1.3.5, 3.1.3.-). Catalysed by 5'-nucleotidase: Spea_1300; 5'-nucleotidase: Spea_2581; 5'/3'-nucleotidase: Spea_1190; pyrimidine 5'-nucleotidase: Spea_1853; 5'-nucleotidase / UDP-sugar diphosphatase: Spea_1908.
  Uridine => UMP. ATP + Uridine <=> ADP + UMP (R00964, EC 2.7.1.48). Catalysed by uridine kinase: Spea_1919.
  UMP => Uracil. UMP + H2O <=> Uracil + D-Ribose 5-phosphate (R12955, EC 3.2.2.10). Catalysed by pyrimidine/purine-5'-nucleotide nucleosidase: Spea_2975.
  Uridine => UMP. GTP + Uridine <=> GDP + UMP (R00968, EC 2.7.1.48). Catalysed by uridine kinase: Spea_1919.
  Uridine => Uracil. Uridine + H2O <=> Uracil + D-Ribose (R01080, EC 3.2.2.3, 3.2.2.8). Catalysed by pyrimidine-specific ribonucleoside hydrolase: Spea_1863.
  Uridine <=> Uracil. Uridine + Orthophosphate <=> Uracil + alpha-D-Ribose 1-phosphate (R01876, EC 2.4.2.2, 2.4.2.3). Catalysed by uridine phosphorylase: Spea_0460; purine/pyrimidine-nucleoside phosphorylase: Spea_3668.
  CMP => Cytidine. CMP + H2O <=> Cytidine + Orthophosphate (R00511, EC 3.1.3.5, 3.1.3.-). Catalysed by 5'-nucleotidase: Spea_1300; 5'-nucleotidase: Spea_2581; 5'/3'-nucleotidase: Spea_1190; pyrimidine 5'-nucleotidase: Spea_1853; 5'-nucleotidase / UDP-sugar diphosphatase: Spea_1908.
  Cytidine => CMP. ATP + Cytidine <=> ADP + CMP (R00513, EC 2.7.1.48). Catalysed by uridine kinase: Spea_1919.
  CMP <=> CDP. ATP + CMP <=> ADP + CDP (R00512, EC 2.7.4.25). Catalysed by CMP/dCMP kinase: Spea_2072.
  Cytidine => CMP. GTP + Cytidine <=> GDP + CMP (R00517, EC 2.7.1.48). Catalysed by uridine kinase: Spea_1919.
  Cytidine => Uridine. Cytidine + H2O <=> Uridine + Ammonia (R01878, EC 3.5.4.5). Catalysed by cytidine deaminase: Spea_2488.
  Cytidine => Cytosine. Cytidine + H2O <=> Cytosine + D-Ribose (R02137, EC 3.2.2.8). Catalysed by pyrimidine-specific ribonucleoside hydrolase: Spea_1863.
  Cytidine <=> Cytosine. Cytidine + Orthophosphate <=> Cytosine + alpha-D-Ribose 1-phosphate (R02296, EC 2.4.2.2). Catalysed by purine/pyrimidine-nucleoside phosphorylase: Spea_3668.
  dCMP => dUMP. dCMP + H2O <=> dUMP + Ammonia (R01663, EC 3.5.4.12). Catalysed by dCMP deaminase: Spea_3277.
  dUMP => dUDP. ATP + dUMP <=> ADP + dUDP (R02098, EC 2.7.4.9). Catalysed by dTMP kinase: Spea_1923.
  dUMP => Deoxyuridine. dUMP + H2O <=> Deoxyuridine + Orthophosphate (R02102, EC 3.1.3.5, 3.1.3.89, 3.1.3.-). Catalysed by 5'-nucleotidase: Spea_1300; 5'-nucleotidase: Spea_2581; 5'/3'-nucleotidase: Spea_1190; 5'-deoxynucleotidase: Spea_2047; pyrimidine 5'-nucleotidase: Spea_1853; 5'-nucleotidase / UDP-sugar diphosphatase: Spea_1908.
  Deoxyuridine => dUMP. ATP + Deoxyuridine <=> ADP + dUMP (R02099, EC 2.7.1.21). Catalysed by thymidine kinase: Spea_2851.
  dCMP => Deoxycytidine. dCMP + H2O <=> Deoxycytidine + Orthophosphate (R01664, EC 3.1.3.5, 3.1.3.89, 3.1.3.-). Catalysed by 5'-nucleotidase: Spea_1300; 5'-nucleotidase: Spea_2581; 5'/3'-nucleotidase: Spea_1190; 5'-deoxynucleotidase: Spea_2047; pyrimidine 5'-nucleotidase: Spea_1853; 5'-nucleotidase / UDP-sugar diphosphatase: Spea_1908.
  dCMP <=> dCDP. ATP + dCMP <=> ADP + dCDP (R01665, EC 2.7.4.25). Catalysed by CMP/dCMP kinase: Spea_2072.
  Deoxycytidine => Deoxyuridine. Deoxycytidine + H2O <=> Deoxyuridine + Ammonia (R02485, EC 3.5.4.5). Catalysed by cytidine deaminase: Spea_2488.
  dTMP => Thymidine. dTMP + H2O <=> Thymidine + Orthophosphate (R01569, EC 3.1.3.5, 3.1.3.89, 3.1.3.-). Catalysed by 5'-nucleotidase: Spea_1300; 5'-nucleotidase: Spea_2581; 5'/3'-nucleotidase: Spea_1190; 5'-deoxynucleotidase: Spea_2047; pyrimidine 5'-nucleotidase: Spea_1853; 5'-nucleotidase / UDP-sugar diphosphatase: Spea_1908.
  Thymidine => dTMP. ATP + Thymidine <=> ADP + dTMP (R01567, EC 2.7.1.21). Catalysed by thymidine kinase: Spea_2851.
  dTMP => Thymine. dTMP + H2O <=> Thymine + 2-Deoxy-D-ribose 1-phosphate (R12956, EC 3.2.2.10). Catalysed by pyrimidine/purine-5'-nucleotide nucleosidase: Spea_2975.
  Thymidine <=> Thymine. Thymidine + Orthophosphate <=> Thymine + 2-Deoxy-D-ribose 1-phosphate (R01570, EC 2.4.2.2, 2.4.2.4). Catalysed by thymidine phosphorylase: Spea_3047; purine/pyrimidine-nucleoside phosphorylase: Spea_3668.
  dTTP => dTMP. dTTP + H2O <=> dTMP + Diphosphate (R11323, EC 3.6.1.9, 3.6.1.-). Catalysed by nucleoside triphosphate diphosphatase: Spea_1183; nucleoside triphosphate pyrophosphatase: Spea_3751.
  Inosine <=> IMP. ATP + Inosine <=> ADP + IMP (R01131, EC 2.7.1.73). Catalysed by inosine kinase: Spea_1530.
  Adenosine <=> Adenine. Adenosine + Orthophosphate <=> Adenine + alpha-D-Ribose 1-phosphate (R01561, EC 2.4.2.1). Catalysed by purine-nucleoside phosphorylase: Spea_1718; purine-nucleoside phosphorylase: Spea_0635, Spea_3045, Spea_3784; purine-nucleoside/S-methyl-5'-thioadenosine phosphorylase / adenosine deaminase: Spea_3165; purine/pyrimidine-nucleoside phosphorylase: Spea_3668.
  Xanthine => Xanthosine 5'-phosphate. Xanthosine 5'-phosphate + Diphosphate <=> Xanthine + 5-Phospho-alpha-D-ribose 1-diphosphate (R02142, EC 2.4.2.22, 2.4.2.8). Catalysed by hypoxanthine phosphoribosyltransferase: Spea_0688; xanthine phosphoribosyltransferase: Spea_2433.
  Xanthosine 5'-phosphate => Xanthosine. Xanthosine 5'-phosphate + H2O <=> Xanthosine + Orthophosphate (R02719, EC 3.1.3.5). Catalysed by 5'-nucleotidase: Spea_1300; 5'-nucleotidase: Spea_2581; 5'/3'-nucleotidase: Spea_1190; 5'-nucleotidase / UDP-sugar diphosphatase: Spea_1908.
  Xanthosine <=> Xanthine. Xanthosine + Orthophosphate <=> Xanthine + alpha-D-Ribose 1-phosphate (R02297, EC 2.4.2.1). Catalysed by purine-nucleoside phosphorylase: Spea_1718; purine-nucleoside phosphorylase: Spea_0635, Spea_3045, Spea_3784; purine/pyrimidine-nucleoside phosphorylase: Spea_3668.
  ATP => AMP. ATP + H2O <=> AMP + Diphosphate (R00087, EC 3.6.1.9). Catalysed by nucleoside triphosphate diphosphatase: Spea_1183.
  ATP => dATP. ATP + Formate <=> dATP + CO2 + H2O (R11634, EC 1.1.98.6). Catalysed by ribonucleoside-triphosphate reductase (formate): Spea_2619.
  GTP => GMP. GTP + H2O <=> GMP + Diphosphate (R00426, EC 3.6.1.9). Catalysed by nucleoside triphosphate diphosphatase: Spea_1183.
  GTP => dGTP. GTP + Formate <=> dGTP + CO2 + H2O (R11633, EC 1.1.98.6). Catalysed by ribonucleoside-triphosphate reductase (formate): Spea_2619.
  UTP => UMP. UTP + H2O <=> UMP + Diphosphate (R00662, EC 3.6.1.9, 3.6.1.-). Catalysed by nucleoside triphosphate diphosphatase: Spea_1183; nucleoside triphosphate pyrophosphatase: Spea_3751; UTP pyrophosphatase: Spea_2626.
  UTP => dUTP. UTP + Formate <=> dUTP + CO2 + H2O (R11635, EC 1.1.98.6). Catalysed by ribonucleoside-triphosphate reductase (formate): Spea_2619.
  CTP => CMP. CTP + H2O <=> CMP + Diphosphate (R00515, EC 3.6.1.9, 3.6.1.-). Catalysed by nucleoside triphosphate diphosphatase: Spea_1183; nucleoside triphosphate pyrophosphatase: Spea_3751.
  CTP => dCTP. CTP + Formate <=> dCTP + CO2 + H2O (R11636, EC 1.1.98.6). Catalysed by ribonucleoside-triphosphate reductase (formate): Spea_2619.
  Guanosine <=> GMP. ATP + Guanosine <=> ADP + GMP (R01228, EC 2.7.1.73). Catalysed by inosine kinase: Spea_1530.
  XTP => Xanthosine 5'-phosphate. XTP + H2O <=> Xanthosine 5'-phosphate + Diphosphate (R02720, EC 3.6.1.66). Catalysed by XTP/dITP diphosphohydrolase: Spea_1122.
  dIDP <=> dITP. ATP + dIDP <=> ADP + dITP (R03530, EC 2.7.4.6). Catalysed by nucleoside-diphosphate kinase: Spea_1498.
  dITP => 2'-Deoxyinosine 5'-phosphate. dITP + H2O <=> 2'-Deoxyinosine 5'-phosphate + Diphosphate (R03531, EC 3.6.1.66). Catalysed by XTP/dITP diphosphohydrolase: Spea_1122.
  2'-Deoxyinosine 5'-phosphate => Deoxyinosine. 2'-Deoxyinosine 5'-phosphate + H2O <=> Deoxyinosine + Orthophosphate (R12958, EC 3.1.3.5, 3.1.3.89). Catalysed by 5'-nucleotidase: Spea_1300; 5'-nucleotidase: Spea_2581; 5'/3'-nucleotidase: Spea_1190; 5'-deoxynucleotidase: Spea_2047; 5'-nucleotidase / UDP-sugar diphosphatase: Spea_1908.
  Deoxyinosine <=> Hypoxanthine. Deoxyinosine + Orthophosphate <=> Hypoxanthine + 2-Deoxy-D-ribose 1-phosphate (R02748, EC 2.4.2.1). Catalysed by purine-nucleoside phosphorylase: Spea_1718; purine-nucleoside phosphorylase: Spea_0635, Spea_3045, Spea_3784.
  XTP => XDP. XTP + H2O <=> XDP + Orthophosphate (R12589, EC 3.6.1.73). Catalysed by inosine/xanthosine triphosphatase: Spea_0770.
  ITP => IDP. ITP + H2O <=> IDP + Orthophosphate (R00719, EC 3.6.1.73). Catalysed by inosine/xanthosine triphosphatase: Spea_0770.
  IDP <=> ITP. ATP + IDP <=> ADP + ITP (R00722, EC 2.7.4.6). Catalysed by nucleoside-diphosphate kinase: Spea_1498.
  dAMP <=> dADP. ATP + dAMP <=> ADP + dADP (R01547, EC 2.7.4.3). Catalysed by adenylate kinase: Spea_1528.
  dAMP => Deoxyadenosine. dAMP + H2O <=> Deoxyadenosine + Orthophosphate (R02088, EC 3.1.3.5, 3.1.3.89). Catalysed by 5'-nucleotidase: Spea_1300; 5'-nucleotidase: Spea_2581; 5'/3'-nucleotidase: Spea_1190; 5'-deoxynucleotidase: Spea_2047; 5'-nucleotidase / UDP-sugar diphosphatase: Spea_1908.
  Deoxyadenosine => Deoxyinosine. Deoxyadenosine + H2O <=> Deoxyinosine + Ammonia (R02556, EC 3.5.4.4). Catalysed by adenosine deaminase: Spea_3392.
  Deoxyadenosine <=> Adenine. Deoxyadenosine + Orthophosphate <=> Adenine + 2-Deoxy-D-ribose 1-phosphate (R02557, EC 2.4.2.1). Catalysed by purine-nucleoside phosphorylase: Spea_1718; purine-nucleoside phosphorylase: Spea_0635, Spea_3045, Spea_3784.

Name of this pathway: Nucleotide metabolism - Shewanella pealeana
KEGG pathway spl01232
Class: Pathway map

## Modules complete in this genome
  Adenine ribonucleotide biosynthesis, IMP => ADP,ATP (M00049)
  Guanine ribonucleotide biosynthesis, IMP => GDP,GTP (M00050)
  Pyrimidine ribonucleotide biosynthesis, UMP => UDP/UTP,CDP/CTP (M00052)
  Deoxyribonucleotide biosynthesis, ADP/GDP/CDP/UDP => dATP/dGTP/dCTP/dUTP (M00053)
  Pyrimidine deoxyribonucleotide biosynthesis, UDP => dTTP (M00938)
